Fructose and mannose metabolism in an organism or community that the file does not name
Subsystem of Prevotella_9 (cgj-tang/MAMBO_MCMC_run), a genome-scale metabolic model of an organism or community that the file does not name. It holds 6 reactions and 7 genes.
The model file names no subsystems; reactions are grouped by the subsystem or pathway that their identifiers have in BiGG, VMH, KEGG or MetaCyc, so a group may be only a fragment of its pathway.

- NADP + GDP-L-fucose <=> NADPH + H+ + GDP-4-dehydro-D-rhamnose in the cytosol_0. GDP-L-fucose:NADP+ 4-oxidoreductase (3,5-epimerizing) (EC 1.1.1.271), encoded by kb|g.2934.peg.890.
- D-fructose-1-phosphate <=> Glycerone-phosphate + D-Glyceraldehyde in the cytosol_0. D-Fructose 1-phosphate D-glyceraldehyde-3-phosphate-lyase (EC 4.1.2.13), encoded by kb|g.2934.peg.914.
- L-Fucose <=> L-Fuculose in the cytosol_0. L-Fucose ketol-isomerase (EC 5.3.1.25, 5.3.1.3), encoded by kb|g.2934.peg.1370.
- D-mannose-6-phosphate <=> D-Mannose1-phosphate in the cytosol_0. D-Mannose 6-phosphate 1,6-phosphomutase (EC 5.4.2.8), encoded by kb|g.2934.peg.2224.
- GDP + D-Mannose1-phosphate <=> Phosphate + H+ + GDP-mannose in the cytosol_0. GDP:D-mannose-1-phosphate guanylyltransferase (EC 2.7.7.22), encoded by (kb|g.2934.peg.1759) or (kb|g.2934.peg.1201).
- GDP-mannose => H2O + GDP-4-dehydro-D-rhamnose in the cytosol_0. GDPmannose 4,6-hydro-lyase (EC 4.2.1.47), encoded by kb|g.2934.peg.499.